Path2Models BMID000000142374: Sulfur metabolism
Organism: Zymomonas mobilis subsp. mobilis (strain ATCC 10988 / DSM 424 / LMG 404 / NCIMB 8938 / NRRL B-806 / ZM1)
12 reactions and 11 genes.
The model assigns no subsystems; reactions are grouped by the KEGG pathway of their KEGG reaction, so a group may be only a fragment of its pathway. Arrows are two-way because the pipeline did not curate directions.

1. O3-acetyl-L-serine:hydrogen-sulfide 2-amino-2-carboxyethyltransferase (MNXR30965_i), EC 2.5.1.47, 2.5.1.49, 2.5.1.65, 4.2.99.8
   acetate + L-cysteine zwitterion <-> O-acetyl-L-serine zwitterion + hydrogen sulfide  (intracellular)
   Genes: Zmob_0473 or Zmob_0537
   KEGG R00897

2. acetyl-CoA:L-serine O-acetyltransferase (MNXR4808_i), EC 2.3.1.30
   CoA + O-acetyl-L-serine zwitterion <-> acetyl-CoA(4-) + L-serine  (intracellular)
   Genes: Zmob_1409
   KEGG R00586

3. O4-succinyl-L-homoserine:hydrogen sulfide S-(3-amino-3-carboxypropyl)transferase (MNXR32404_i), EC 2.5.1.-, 2.5.1.48, 4.2.99.9
   O-succinyl-L-homoserinate(1-) + hydrogen sulfide <-> homocysteine zwitterion + succinate(2-)  (intracellular)
   Genes: Zmob_0604
   KEGG R01288

4. hydrogen-sulfide:NADP+ oxidoreductase (MNXR32737_i), EC 1.8.1.2, 1.8.2.2
   3 H2O + 3 NADP(+) + hydrogen sulfide <-> 3 H(+) + 3 NADPH + HSO(3)(-)  (intracellular)
   Genes: Zmob_1190 or Zmob_1191
   KEGG R00858

5. adenosine 3',5'-bisphosphate,sulfite:oxidized-thioredoxin oxidoreductase (3'-phosphoadenosine-5'-phosphosulfate -forming) (MNXR4102_i), EC 1.8.4.8
   H(+) + thioredoxin disulfide + adenosine 3',5'-bisphosphate + HSO(3)(-) <-> thioredoxin + 3'-phosphoadenosine-5'-phosphosulfate  (intracellular)
   Genes: Zmob_1192
   KEGG R02021

6. ATP:adenylylsulfate 3'-phosphotransferase (MNXR513_i), EC 2.7.1.25
   H(+) + 3'-phosphoadenosine-5'-phosphosulfate + ADP <-> adenosine 5'-phosphosulfate + ATP  (intracellular)
   Genes: Zmob_1196 or Zmob_0554
   KEGG R00509

7. ATP:sulfate adenylyltransferase (MNXR4764_i), EC 2.7.7.4
   H(+) + ATP + sulfate <-> diphosphate(3-) + adenosine 5'-phosphosulfate  (intracellular)
   Genes: Zmob_1194 or Zmob_1195
   KEGG R00529

8. 3'-Phospho-5'-adenylyl sulfate 3'-phosphohydrolase (MNXR966_i), EC 3.1.3.7
   H2O + 3'-phosphoadenosine-5'-phosphosulfate <-> adenosine 5'-phosphosulfate + phosphate  (intracellular)
   Genes: Zmob_0554 or Zmob_1196
   KEGG R00508

9. ADP:sulfate adenylyltransferase (MNXR4859_i), EC 2.7.7.5
   H(+) + sulfate + ADP <-> adenosine 5'-phosphosulfate + phosphate  (intracellular)
   Genes: Zmob_1194 or Zmob_1195
   KEGG R00530

10. Adenylylsulfate sulfohydrolase (MNXR5457_i), EC 3.6.2.1
   H2O + adenosine 5'-phosphosulfate <-> 2 H(+) + AMP + sulfate  (intracellular)
   Genes: Zmob_1194 or Zmob_1195
   KEGG R00531

11. Hydrogen-sulfide:ferredoxin oxidoreductase (MNXR56739_i), EC 1.8.7.1
   8 H(+) + 3 reduced ferredoxin + HSO(3)(-) <-> 3 oxidized ferredoxin + 3 H2O + hydrogen sulfide  (intracellular)
   Genes: Zmob_1190 or Zmob_1191
   KEGG R00859

12. hydrogen-sulfide:acceptor oxidoreductase (MNXR56720_i), EC 1.8.99.1
   3 H2O + hydrogen sulfide + an oxidized electron acceptor <-> 6 H(+) + AH2 + HSO(3)(-)  (intracellular)
   Genes: Zmob_1190 or Zmob_1191
   KEGG R00861